Xylella fastidiosa 9a5c (ModelSEED/ProjectNotebooks): Thiamine metabolism
Organism: Xylella fastidiosa 9a5c
6 reactions and 5 genes.
The model file names no subsystems; reactions are grouped by the subsystem or pathway that their identifiers have in BiGG, VMH, KEGG or MetaCyc, so a group may be only a fragment of its pathway.

reaction | equation | compartment | EC | gene rule | PMID
rxn01538: ATP:thiamine phosphotransferase | Thiamin + ATP <=> Thiamine phosphate + ADP | cytosol | 2.7.1.89 | GAP | -
rxn02305: 2-Methyl-4-amino-5-hydroxymethylpyrimidine-diphosphate:4-methyl-5- | H+ + 4-Amino-2-methyl-5-diphosphomethylpyrimidine + 4-Methyl-5--2-phosphoethyl-thiazole <=> PPi + Thiamine phosphate | cytosol | 2.5.1.3 | peg_375 | -
rxn00438: ATP:thiamin-phosphate phosphotransferase | Thiamine phosphate + ATP <=> TPP + ADP | cytosol | 2.7.4.16 | peg_953 | -
rxn03909: 1-Deoxy-D-xylulose-5-phosphate pyruvate-lyase (carboxylating) | Pyruvate + H+ + Glyceraldehyde3-phosphate => CO2 + 1-deoxy-D-xylulose5-phosphate | cytosol | 2.2.1.7 | peg_2235 | -
rxn02484: ATP:4-amino-5-hydroxymethyl-2-methylpyrimidine 5-phosphotransferase | Toxopyrimidine + ATP <=> 4-Amino-5-phosphomethyl-2-methylpyrimidine + ADP | cytosol | 2.7.1.49 | peg_618 | -
rxn03108: ATP:4-amino-2-methyl-5-phosphomethylpyrimidine phosphotransferase | ATP + 4-Amino-5-phosphomethyl-2-methylpyrimidine <=> 4-Amino-2-methyl-5-diphosphomethylpyrimidine + ADP | cytosol | 2.7.4.7 | peg_618 | -

Genes: peg_375, peg_953, GAP, peg_2235, peg_618